output_orthofinder_from_IAI1 (PaulineGHG/aucomana): pyridoxal 5'-phosphate salvage I
Organism: an organism or community that the file does not name
5 reactions and 3 genes.

1. pyridoxal-pyridoxamine kinase/hydroxymethylpyrimidine kinase (PNKIN-RXN)
   ATP + pyridoxine → H+ + ADP + pyridoxine 5'-phosphate  (cytosol)
   Genes: (EC042_2627) or (EC042_1805)

2. pyridoxine 5'-phosphate oxidase (PNPOXI-RXN)
   dioxygen + pyridoxine 5'-phosphate → hydrogen peroxide + pyridoxal 5'-phosphate  (cytosol)
   Genes: EC042_1807

3. pyridoxal-pyridoxamine kinase/hydroxymethylpyrimidine kinase (PYRAMKIN-RXN)
   ATP + pyridoxamine → H+ + ADP + pyridoxamine 5'-phosphate  (cytosol)
   Genes: (EC042_2627) or (EC042_1805)

4. pyridoxine 5'-phosphate oxidase (PMPOXI-RXN)
   dioxygen + H2O + pyridoxamine 5'-phosphate → ammonium + hydrogen peroxide + pyridoxal 5'-phosphate  (cytosol)
   Genes: EC042_1807

5. pyridoxal-pyridoxamine kinase/hydroxymethylpyrimidine kinase (PYRIDOXKIN-RXN)
   pyridoxal + ATP → pyridoxal 5'-phosphate + H+ + ADP  (cytosol)
   Genes: (EC042_2627) or (EC042_1805)